471876.6 (emmamglass/Bacterial_Pathogens_GENRE_Database): Arginine and proline metabolism
Organism: Streptococcus pyogenes NZ131
14 reactions and 15 genes.
The model file names no subsystems; reactions are grouped by the subsystem or pathway that their identifiers have in BiGG, VMH, KEGG or MetaCyc, so a group may be only a fragment of its pathway.
Gene identifiers with a prefix, such as sph:MGAS10270_Spy1488, appear to be sequence matches in KEGG and can belong to other species.

reaction | equation | compartment | EC | gene rule | PMID
rxn38123_c: ATP-L-glutamate 5-phosphotransferase | L-Glutamate + ATP <-> L-Glutamyl 5-phosphate + ADP | cytosol | 2.7.2.11 | soz:Spy49_1296c | -
rxn34567_c: Glutamate-5-Semialdehyde Dehydrogenase, Glyoxysome | NADPH + H+ + L-Glutamyl 5-phosphate -> L-Glutamate5-semialdehyde + NADP + Phosphate | cytosol | 1.2.1.41 | sph:MGAS10270_Spy1488 or soz:Spy49_1295c | -
rxn38142_c: 4-Guanidinobutanamide amidohydrolase | 4-Guanidinobutanamide + H2O -> 4-Guanidinobutanoate + NH3 | cytosol | 3.5.1.4 | soz:Spy49_0714 or vei:Veis_0353 or lagg:B0E33_10030 | -
rxn00002_c: Urea-1-carboxylate amidohydrolase | Allophanate + H2O + 3 H+ -> 2 CO2 + 2 NH3 | cytosol | 3.5.1.54 | ndp:E2C04_14660 | -
rxn00471_c: L-Ornithine Ammonia-Lyase (Cyclizing; L-Proline-Forming) | Ornithine -> L-Proline + NH3 | cytosol | 4.3.1.12 | car:cauri_1343 | -
rxn38909_c: 1-pyrroline-5-carboxylate reductase | NADP + L-Proline <-> 1-Pyrroline-5-carboxylate + NADPH + 2 H+ | cytosol | 1.5.1.2 | soz:Spy49_0100 or fpla:A4U99_07255 | -
rxn38910_c: 1-pyrroline-5-carboxylate reductase | NAD + L-Proline <-> NADH + 2 H+ + 1-Pyrroline-5-carboxylate | cytosol | 1.5.1.2 | soz:Spy49_0100 or fpla:A4U99_07255 | -
rxn00933_c: Proline Racemase | L-Proline -> D-Proline | cytosol | 5.1.1.4 | hdi:HDIA_0807 | -
rxn00855_c: Acetyl-Coa:Putrescine N-Acetyltransferase | Putrescine + Acetyl-CoA -> N-Acetylputrescine + CoA + H+ | cytosol | 2.3.1.57 | fpe:Ferpe_0689 | -
rxn30397_c: HPROa | trans-4-Hydroxy-L-proline + NAD <-> 3-Hydroxy-L-1-pyrroline-5-carboxylate + NADH + 2 H+ | cytosol | 1.5.1.2 | soz:Spy49_0100 or fpla:A4U99_07255 | -
rxn30398_c: L-hydroxyproline dehydrogenase (NADP) | NADP + trans-4-Hydroxy-L-proline <-> NADPH + 2 H+ + 3-Hydroxy-L-1-pyrroline-5-carboxylate | cytosol | 1.5.1.2 | soz:Spy49_0100 or fpla:A4U99_07255 | -
rxn01374_c: Creatinine amidohydrolase | Creatinine + H2O <-> Creatine | cytosol | 3.5.2.10 | crs:FQB35_12790 | -
rxn28051_c: Carbamoyl-phosphate:L-ornithine carbamoyltransferase | Ornithine + Carbamoylphosphate -> Citrulline + Phosphate + H+ | cytosol | 2.1.3.3 | spy:SPy_1544 | -
rxn33448_c: ARGININE-DEIMINASE-RXN | H2O + L-Arginine -> NH3 + Citrulline | cytosol | 3.5.3.6 | soz:Spy49_1197c | -